One subsystem of filtered-Reactions.tbl (DriesClose/Validation-PaRMMoSaHN), a genome-scale metabolic model of an organism or community that the file does not name: 36 reactions and 16 genes.

- NAD + Ethanol <=> H+ + NADH + Acetaldehyde in the cytosol. Ethanol:NAD+ oxidoreductase (EC 1.1.1.1), encoded by NOEMGP_11310 or NOEMGP_12045 or NOEMGP_12995. KEGG R00754; MetaNetX MNXR95725.
- NAD + Glycerol <=> H+ + NADH + D-Glyceraldehyde in the cytosol. Glycerol:NAD+ oxidoreductase (EC 1.1.1.1), encoded by NOEMGP_01005 or NOEMGP_01010 or NOEMGP_06640 or NOEMGP_11310 or NOEMGP_12045 or NOEMGP_12995. KEGG R01036; MetaNetX MNXR95709.
- NAD + Retinol <=> H+ + NADH + Retinal in the cytosol. Retinol:NAD+ oxidoreductase (EC 1.1.1.1), encoded by NOEMGP_11310 or NOEMGP_12045 or NOEMGP_12995. KEGG R02124; MetaNetX MNXR103439.
- H+ + NADH + Propanal <=> NAD + Optal in the cytosol. Propane-1,3-diol:NAD+ 1-oxidoreductase (EC 1.1.1.1), encoded by NOEMGP_11310 or NOEMGP_12045 or NOEMGP_12995 or NOEMGP_14250 or NOEMGP_14885. KEGG R02377; MetaNetX MNXR95727.
- NAD + 2-phenylethanol <=> H+ + NADH + alpha-Tolualdehyde in the cytosol. Phenylethylalcohol:NAD+ oxidoreductase (EC 1.1.1.1), encoded by NOEMGP_11310 or NOEMGP_12045 or NOEMGP_12995. KEGG R02611; MetaNetX MNXR95722.
- NAD + Tyrosol <=> H+ + NADH + 4-Hydroxyphenylacetaldehyde in the cytosol. 4-Hydroxyphenylethanol:NAD+ oxidoreductase (EC 1.1.1.1), encoded by NOEMGP_11310 or NOEMGP_12045 or NOEMGP_12995. KEGG R04304; MetaNetX MNXR108795.
- NAD + 5beta-Cholestane-3alpha,7alpha,26-triol <=> H+ + NADH + 3alpha,7alpha-Dihydroxy-5beta-cholestan-26-al in the cytosol. rxn03282 (EC 1.1.1.1), encoded by NOEMGP_11310 or NOEMGP_12045 or NOEMGP_12995. KEGG R04805; MetaNetX MNXR109129.
- NAD + 3,4-Dihydroxyphenylethyleneglycol <=> H+ + NADH + 3,4-Dihydroxymandelaldehyde in the cytosol. 3,4-Dihydroxyphenylethyleneglycol:NAD+ oxidoreductase (EC 1.1.1.1), encoded by NOEMGP_11310 or NOEMGP_12045 or NOEMGP_12995. KEGG R04880; MetaNetX MNXR94833.
- NAD + Isoamyl alcohol <=> H+ + NADH + 3-Methylbutanal in the cytosol. 3-Methylbutanol:NAD(P) oxidoreductase (EC 1.1.1.1), encoded by NOEMGP_11310 or NOEMGP_12045 or NOEMGP_12995. MetaNetX MNXR95720.
- NAD + 1-Naphthalenemethanol <=> H+ + NADH + 1-Naphthaldehyde in the cytosol. 1-hydroxymethylnaphthalene:NAD+ oxidoreductase (EC 1.1.1.1), encoded by NOEMGP_11310 or NOEMGP_12045 or NOEMGP_12995. KEGG R06917; MetaNetX MNXR110642.
- NAD + (2-Naphthyl)methanol <=> H+ + NADH + 2-Naphthaldehyde in the cytosol. (2-naphthyl)methanol:NAD+ oxidoreductase (EC 1.1.1.1), encoded by NOEMGP_11310 or NOEMGP_12045 or NOEMGP_12995. KEGG R06927; MetaNetX MNXR110652.
- H+ + NADH + Chloral hydrate => H2O + NAD + Trichloroethanol in the cytosol. Trichloroethanol:NAD+ oxidoreductase (EC 1.1.1.1), encoded by NOEMGP_11310 or NOEMGP_12045 or NOEMGP_12995. KEGG R07105; MetaNetX MNXR110813.
- H+ + NADH + Aldophosphamide <=> NAD + Alcophosphamide in the cytosol. alcophosphamide:NAD+ oxidoreductase (EC 1.1.1.1), encoded by NOEMGP_11310 or NOEMGP_12045 or NOEMGP_12995. KEGG R08281; MetaNetX MNXR111836.
- NAD + 2-Phenyl-1,3-propanediol monocarbamate <=> H+ + NADH + 3-Carbamoyl-2-phenylpropionaldehyde in the cytosol. 2-phenyl-1,3-propanediol monocarbamate:NAD+ oxidoreductase (EC 1.1.1.1), encoded by NOEMGP_11310 or NOEMGP_12045 or NOEMGP_12995. KEGG R08306; MetaNetX MNXR111858.
- NAD + 4-Hydroxy-5-phenyltetrahydro-1,3-oxazin-2-one <=> H+ + NADH + 5-Phenyl-1,3-oxazinane-2,4-dione in the cytosol. 4-hydroxy-5-phenyltetrahydro-1,3-oxazin-2-one:NAD+ oxidoreductase (EC 1.1.1.1), encoded by NOEMGP_11310 or NOEMGP_12045 or NOEMGP_12995. KEGG R08310; MetaNetX MNXR111862.
- NAD + trans-3-Chloro-2-propene-1-ol <=> H+ + NADH + 3-Chloroallyl aldehyde in the cytosol. trans-3-Chloro-2-propene-1-ol:NAD+ oxidoreductase (EC 1.1.1.1), encoded by NOEMGP_11310 or NOEMGP_12045 or NOEMGP_12995. KEGG R05233; MetaNetX MNXR109409.
- NAD + cis-3-Chloro-2-propene-1-ol <=> H+ + NADH + cis-3-Chloroallyl aldehyde in the cytosol. cis-3-Chloro-2-propene-1-ol:NAD+ oxidoreductase (EC 1.1.1.1), encoded by NOEMGP_11310 or NOEMGP_12045 or NOEMGP_12995. KEGG R05234; MetaNetX MNXR109410.
- NADP + (2R)-2,3-dihydroxy-3-methylbutanoate <=> H+ + NADPH + (2S)-2-hydroxy-2-methyl-3-oxobutanoate in the cytosol. (R)-2,3-Dihydroxy-3-methylbutanoate:NADP+ oxidoreductase (isomerizing) (EC 1.1.1.86, 1.1.1.89), encoded by NOEMGP_05720.
- TPP + (2S)-2-hydroxy-2-methyl-3-oxobutanoate <=> Pyruvate + 2-Hydroxyethyl-ThPP in the cytosol. (S)-2-Acetolactate pyruvate-lyase (carboxylating) (EC 2.2.1.6, 4.1.3.18), encoded by NOEMGP_08395 or NOEMGP_08555 or NOEMGP_13020 or NOEMGP_13055 or NOEMGP_20030.
- 2 Pyruvate + H+ => CO2 + ALCTT in the cytosol. pyruvate:pyruvate acetaldehydetransferase (decarboxylating) (EC 2.2.1.6, 4.1.3.18), encoded by NOEMGP_08395 or NOEMGP_08555 or NOEMGP_13020 or NOEMGP_13055 or NOEMGP_20030. KEGG R00006; MetaNetX MNXR106335.
- ALCTT + TPP <=> Pyruvate + 2-Hydroxyethyl-ThPP in the cytosol. 2-Acetolactate pyruvate-lyase (carboxylating) (EC 2.2.1.6, 4.1.3.18), encoded by NOEMGP_08395 or NOEMGP_08555 or NOEMGP_13020 or NOEMGP_13055 or NOEMGP_20030. KEGG R03050; MetaNetX MNXR107912.
- Pyruvate + H+ + TPP => CO2 + 2-Hydroxyethyl-ThPP in the cytosol. pyruvate:thiamin diphosphate acetaldehydetransferase (decarboxylating) (EC 2.2.1.6, 4.1.3.18), encoded by NOEMGP_08395 or NOEMGP_08555 or NOEMGP_13020 or NOEMGP_13055 or NOEMGP_20030. KEGG R00014; MetaNetX MNXR102428.
- 2-Hydroxyethyl-ThPP + 2-Oxobutyrate <=> TPP + 2-Aceto-2-hydroxybutanoate in the cytosol. (S)-2-Aceto-2-hydroxybutanoate pyruvate-lyase (carboxylating) (EC 2.2.1.6, 4.1.3.18), encoded by NOEMGP_08395 or NOEMGP_08555 or NOEMGP_13020 or NOEMGP_13055 or NOEMGP_20030.
- 2-Aceto-2-hydroxybutanoate <=> (R)-3-Hydroxy-3-methyl-2-oxopentanoate in the cytosol. (S)-2-Aceto-2-hydroxybutanoate:NADP+ oxidoreductase (isomerizing) (EC 1.1.1.86, 1.1.1.89), encoded by NOEMGP_05720.
- NADP + 2,3-Dihydroxy-3-methylvalerate <=> H+ + NADPH + (R)-3-Hydroxy-3-methyl-2-oxopentanoate in the cytosol. (R)-2,3-Dihydroxy-3-methylpentanoate:NADP+ oxidoreductase (isomerizing) (EC 1.1.1.86, 1.1.1.89), encoded by NOEMGP_05720.
- H+ + NADPH + 2-Aceto-2-hydroxybutanoate <=> NADP + 2,3-Dihydroxy-3-methylvalerate in the cytosol. ketol-acid reductoisomerase (2-Acetolactate) (EC 1.1.1.86, 1.1.1.89), encoded by NOEMGP_05720.
- 2,3-Dihydroxy-3-methylvalerate => H2O + 3MOP in the cytosol. (R)-2,3-Dihydroxy-3-methylpentanoate hydro-lyase (EC 4.2.1.9), encoded by NOEMGP_08400 or NOEMGP_12845.
- H+ + 3MOP => CO2 + 2-Methylbutanal in the cytosol. (3S)-3-Methyl-2-oxopentanoate carboxy-lyase (EC 4.1.1.72), no gene assigned. KEGG R03894; MetaNetX MNXR94925.
- 2,3-Dihydroxy-3-methylvalerate => H2O + (R)-2-Oxo-3-methylpentanoate in the cytosol. dihydroxy-acid dehydratase (2,3-dihydroxy-3-methylpentanoate) (EC 4.2.1.9), encoded by NOEMGP_08400 or NOEMGP_12845.
- Pyruvate + H+ + 2-Oxobutyrate => CO2 + 2-Aceto-2-hydroxybutanoate in the cytosol. pyruvate:2-oxobutanoate acetaldehydetransferase (decarboxylating) (EC 2.2.1.6, 4.1.3.18), encoded by NOEMGP_08395 or NOEMGP_08555 or NOEMGP_13020 or NOEMGP_13055 or NOEMGP_20030.
- 2 Pyruvate + H+ => CO2 + (2S)-2-hydroxy-2-methyl-3-oxobutanoate in the cytosol. pyruvate:pyruvate acetaldehydetransferase (decarboxylating) (EC 2.2.1.6, 4.1.3.18), encoded by NOEMGP_08395 or NOEMGP_08555 or NOEMGP_13020 or NOEMGP_13055 or NOEMGP_20030.
- (2S)-2-hydroxy-2-methyl-3-oxobutanoate <=> 2-Oxo-3-hydroxyisovalerate in the cytosol. (S)-2-Acetolactate methylmutase (EC 1.1.1.86, 1.1.1.89), encoded by NOEMGP_05720.
- NADP + 2,3-Dihydroxy-isovalerate <=> H+ + NADPH + 2-Oxo-3-hydroxyisovalerate in the cytosol. (R)-2,3-Dihydroxy-3-methylbutanoate:NADP+ oxidoreductase (isomerizing) (EC 1.1.1.86, 1.1.1.89), encoded by NOEMGP_05720.
- ALCTT + H+ + NADPH => NADP + 2,3-Dihydroxy-isovalerate in the cytosol. 2,3-Dihydroxy-3-methylbutanoate:NADP+ oxidoreductase (isomerizing) (EC 1.1.1.86, 1.1.1.89), encoded by NOEMGP_05720. KEGG R03051; MetaNetX MNXR107913.
- 2,3-Dihydroxy-isovalerate => H2O + 3-Methyl-2-oxobutanoate in the cytosol. 2,3-Dihydroxy-3-methylbutanoate hydro-lyase (EC 4.2.1.9), encoded by NOEMGP_08400 or NOEMGP_12845. KEGG R01209; MetaNetX MNXR106867.
- (2R)-2,3-dihydroxy-3-methylbutanoate => H2O + 3-Methyl-2-oxobutanoate in the cytosol. (R)-2,3-Dihydroxy-3-methylbutanoate hydro-lyase (EC 4.2.1.9), encoded by NOEMGP_08400 or NOEMGP_12845.

Genes: NOEMGP_08395, NOEMGP_08555, NOEMGP_13020, NOEMGP_13055, NOEMGP_20030, NOEMGP_11310, NOEMGP_12045, NOEMGP_12995, NOEMGP_01005, NOEMGP_01010, NOEMGP_06640, NOEMGP_08400, NOEMGP_12845, NOEMGP_14250, NOEMGP_14885, NOEMGP_05720

Subsystem: pyruvate fermentation to isobutanol (engineered)